One subsystem of KBase model GCF_001042695.1, a genome-scale metabolic model of Scardovia inopinata JCM 12537: 13 reactions and 10 genes.
The model file names no subsystems; reactions are grouped by the subsystem or pathway that their identifiers have in BiGG, VMH, KEGG or MetaCyc, so a group may be only a fragment of its pathway.

1. L-serine ammonia-lyase, EC 4.2.1.13, 4.3.1.17, 4.3.1.19
   L-Serine <=> NH3 + Pyruvate  (cytosol)
   Genes: SCIP_RS00250

2. ATP:L-aspartate 4-phosphotransferase, EC 2.7.2.4
   ATP + L-Aspartate <=> ADP + 4-Phospho-L-aspartate  (cytosol)
   Genes: SCIP_RS06745

3. L-Aspartate-4-semialdehyde:NADP+ oxidoreductase (phosphorylating), EC 1.2.1.11
   NADPH + H+ + 4-Phospho-L-aspartate => NADP + Phosphate + L-Aspartate4-semialdehyde  (cytosol)
   Genes: SCIP_RS06740

4. L-Homoserine:NAD+ oxidoreductase, EC 1.1.1.3
   NAD + L-Homoserine <=> NADH + H+ + L-Aspartate4-semialdehyde  (cytosol)
   Genes: SCIP_RS06615

5. L-Homoserine:NADP+ oxidoreductase, EC 1.1.1.3
   NADP + L-Homoserine <=> NADPH + H+ + L-Aspartate4-semialdehyde  (cytosol)
   Genes: SCIP_RS06615

6. ATP:(R)-glycerate 3-phosphotransferase, EC 2.7.1.31
   ATP + Glycerate <=> ADP + H+ + 3-Phosphoglycerate  (cytosol)
   Genes: SCIP_RS00625

7. ATP:L-homoserine O-phosphotransferase, EC 2.7.1.39
   ATP + L-Homoserine <=> ADP + H+ + O-Phospho-L-homoserine  (cytosol)
   Genes: SCIP_RS06610

8. O-phospho-L-homoserine phosphate-lyase (adding water;L-threonine-forming), EC 4.2.3.1, 4.2.99.2
   H2O + O-Phospho-L-homoserine => Phosphate + L-Threonine  (cytosol)
   Genes: SCIP_RS04915

9. L-threonine ammonia-lyase (2-oxobutanoate-forming), EC 4.3.1.19
   L-Threonine => NH3 + 2-Oxobutyrate  (cytosol)

10. S-aminomethyldihydrolipoylprotein:(6S)-tetrahydrofolate aminomethyltransferase (ammonia-forming), EC 2.1.2.10
   Tetrahydrofolate + S-Aminomethyldihydrolipoylprotein => NH3 + 5-10-Methylenetetrahydrofolate + Dihydrolipolprotein  (cytosol)
   Genes: SCIP_RS05655

11. dihydrolipoylprotein:NAD+ oxidoreductase, EC 1.8.1.4
   NAD + Dihydrolipolprotein <=> NADH + H+ + Lipoylprotein  (cytosol)
   Genes: SCIP_RS05655 or SCIP_RS05655

12. L-serine hydro-lyase [adding 1-C-(indol-3-yl)glycerol 3-phosphate; L-tryptophan and glyceraldehyde-3-phosphate-forming], EC 4.2.1.20
   L-Serine + Indoleglycerol phosphate => H2O + L-Tryptophan + Glyceraldehyde3-phosphate  (cytosol)
   Genes: SCIP_RS06030 and SCIP_RS06035

13. Succinyl-CoA:glycine C-succinyl-transferase(decarboxylating), EC 2.3.1.37
   Glycine + H+ + Succinyl-CoA => CoA + CO2 + 5-Aminolevulinate  (cytosol)

Subsystem: Glycine, serine and threonine metabolism